D-Amino acid metabolism - Campylobacter lari subsp. concheus LMG 11760
KEGG pathway cll00470
Organism: Campylobacter lari subsp. concheus LMG 11760 (Prokaryotes > Bacteria > Campylobacterota > Campylobacter)
Genes are placed on KEGG's reference pathway by orthology. The organism may not use every step.
Only part of this genome's gene assignments is listed here.
Class: Metabolism > Metabolism of other amino acids

## Reactions
  D-Ornithine <=> 5-Amino-2-oxopentanoic acid. D-Ornithine + 2-Oxo acid <=> 5-Amino-2-oxopentanoic acid + D-Amino acid (R02459, EC 2.6.1.21). Catalysed by D-alanine transaminase: CONCH_1130.
  D-Arginine <=> 5-Guanidino-2-oxopentanoate. D-Arginine + 2-Oxo acid <=> 5-Guanidino-2-oxopentanoate + D-Amino acid (R02924, EC 2.6.1.21). Catalysed by D-alanine transaminase: CONCH_1130.
  L-Alanine <=> D-Alanine (R00401, EC 5.1.1.1). Catalysed by alanine racemase: alr (CONCH_1088).
  D-Alanine <=> Pyruvate. D-Alanine + 2-Oxoglutarate <=> Pyruvate + D-Glutamate (R01148, EC 2.6.1.21). Catalysed by D-alanine transaminase: CONCH_1130.
  D-Alanine => D-Alanyl-D-alanine. ATP + 2 D-Alanine <=> ADP + Orthophosphate + D-Alanyl-D-alanine (R01150, EC 6.3.2.4). Catalysed by D-alanine-D-alanine ligase: ddlA (CONCH_0643).
  D-Alanine <=> Pyruvate. D-Amino acid + Pyruvate <=> 2-Oxo acid + D-Alanine (R01344, EC 2.6.1.21). Catalysed by D-alanine transaminase: CONCH_1130.
  L-Aspartate <=> D-Aspartate (R00491, EC 5.1.1.13). Catalysed by aspartate racemase: CONCH_0747.
  D-Glutamine => D-Glutamate. D-Glutamine + H2O <=> D-Glutamate + Ammonia (R01579, EC 3.5.1.2). Catalysed by phosphoribosylformylglycinamidine synthase subunit PurQ / glutaminase: purQ (CONCH_0719).
  D-Glutamate => UDP-N-acetylmuramoyl-L-alanyl-D-glutamate. ATP + UDP-N-acetylmuramoyl-L-alanine + D-Glutamate <=> ADP + Orthophosphate + UDP-N-acetylmuramoyl-L-alanyl-D-glutamate (R02783, EC 6.3.2.9). Catalysed by UDP-N-acetylmuramoylalanine--D-glutamate ligase: murD (CONCH_0268).
  L-Glutamate <=> D-Glutamate (R00260, EC 5.1.1.3). Catalysed by glutamate racemase: murI (CONCH_0078).
  D-Phenylalanine <=> Phenylpyruvate. D-Phenylalanine + 2-Oxoglutarate <=> Phenylpyruvate + D-Glutamate (R01582, EC 2.6.1.21). Catalysed by D-alanine transaminase: CONCH_1130.
  LL-2,6-Diaminoheptanedioate <=> meso-2,6-Diaminoheptanedioate (R02735, EC 5.1.1.7). Catalysed by diaminopimelate epimerase: dapF (CONCH_0053).
  meso-2,6-Diaminoheptanedioate => L-Lysine. meso-2,6-Diaminoheptanedioate <=> L-Lysine + CO2 (R00451, EC 4.1.1.20). Catalysed by diaminopimelate decarboxylase: lysA (CONCH_1312).
  D-Lysine => 6-Amino-2-oxohexanoate. D-Lysine + 2-Oxo acid <=> 6-Amino-2-oxohexanoate + D-Amino acid (R02851, EC 2.6.1.21). Catalysed by D-alanine transaminase: CONCH_1130.
